Gut microbiome atlas model msp_0357: Pyruvate metabolism
Organism: [Clostridium] sp. CAG:169 (metagenomic species pangenome msp_0357)
11 reactions.
The model file names no subsystems; reactions are grouped by the subsystem or pathway that their identifiers have in BiGG, VMH, KEGG or MetaCyc, so a group may be only a fragment of its pathway.

1. ATP:pyruvate,orthophosphate phosphotransferase, EC 2.7.9.1
   PPi + AMP + Phosphoenolpyruvate => ATP + Phosphate + Pyruvate + H+  (cytosol)

2. (S)-Malate:NADP+ oxidoreductase(oxaloacetate-decarboxylating), EC 1.1.1.38, 1.1.1.39, 1.1.1.40, 4.1.1.3
   NAD + L-Malate <=> NADH + CO2 + Pyruvate  (cytosol)

3. (S)-Malate:NADP+ oxidoreductase(oxaloacetate-decarboxylating), EC 1.1.1.38, 1.1.1.39, 1.1.1.40, 4.1.1.3
   NADP + L-Malate <=> NADPH + CO2 + Pyruvate  (cytosol)

4. Acetyl-CoA hydrolase, EC 3.1.2.1
   H2O + Acetyl-CoA => CoA + Acetate + H+  (cytosol)

5. Acetyl phosphate phosphohydrolase, EC 3.6.1.7
   H2O + Acetylphosphate => Phosphate + Acetate + 2 H+  (cytosol)

6. Orthophosphate:oxaloacetate carboxyl-lyase (phosphorylating), EC 4.1.1.31
   H2O + CO2 + Phosphoenolpyruvate => Phosphate + Oxaloacetate + 2 H+  (cytosol)

7. Oxaloacetate carboxy-lyase, EC 4.1.1.3
   Oxaloacetate + H+ => CO2 + Pyruvate  (cytosol)

8. S-(2-Hydroxyacyl)glutathione hydrolase, EC 3.1.2.6
   H2O + (R)-S-Lactoylglutathione => GSH + H+ + D-Lactate  (cytosol)

9. (R)-Lactate:ferricytochrome-c 2-oxidoreductase, EC 1.1.2.4, 1.1.2.5
   2 Cytochrome c3+ + D-Lactate => Pyruvate + 2 H+ + 2 Cytochrome c2+  (cytosol)

10. NTP:pyruvate O2-phosphotransferase, EC 2.7.1.40
   Phosphoenolpyruvate + NDP => Pyruvate + NTP  (cytosol)

11. (R)-S-Lactoylglutathione methylglyoxal-lyase (isomerizing), EC 4.4.1.5
   (R)-S-Lactoylglutathione => GSH + 2-Oxopropanal  (cytosol)